One subsystem of Path2Models BMID000000142812, a genome-scale metabolic model of Chlamydia trachomatis E/SotonE4: 4 reactions and 2 genes.
The model assigns no subsystems; reactions are grouped by the KEGG pathway of their KEGG reaction, so a group may be only a fragment of its pathway. Arrows are two-way because the pipeline did not curate directions.

1. Nicotinate D-ribonucleotide phosphohydrolase, EC 3.1.3.5
   nicotinate beta-D-ribonucleotide + H2O <-> beta-D-ribosylnicotinate + phosphate  (intracellular)
   Genes: SOTONE4_00224
   KEGG R03346

2. NADP+ 2'-phosphohydrolase, EC 3.1.3.-
   H2O + NADP(+) <-> NAD(+) + phosphate  (intracellular)
   KEGG R00118

3. NAD+ phosphohydrolase, EC 3.6.1.22, 3.6.1.9, 6.5.1.2
   H2O + NAD(+) <-> 2 H(+) + AMP + beta-nicotinamide D-ribonucleotide  (intracellular)
   KEGG R00103

4. Nicotinamide ribonucleotide phosphohydrolase, EC 3.1.3.5
   H2O + beta-nicotinamide D-ribonucleotide <-> beta-nicotinamide D-riboside + phosphate  (intracellular)
   Genes: SOTONE4_00224 or MetaCyc_GJU4_229_MONOMER
   KEGG R02323

Subsystem: Nicotinate and nicotinamide metabolism